One subsystem of Chalmers_halov2 (helloftroy/PhD-Programs), a genome-scale metabolic model of an organism or community that the file does not name: 197 reactions and 215 genes.
The model file names no subsystems; reactions are grouped by the subsystem or pathway that their identifiers have in BiGG, VMH, KEGG or MetaCyc, so a group may be only a fragment of its pathway.

1. Ornithine transport via ABC system (periplasm)
   ATP [cytosol] + H2O [cytosol] + Ornithine [periplasm] → ADP [cytosol] + Phosphate [cytosol] + Ornithine [cytosol] + H+ [cytosol]
   Genes: TD01GL001622 and TD01GL002680 and TD01GL002681 and TD01GL002682

2. H2O transport via diffusion (extracellular to periplasm)
   H2O [extracellular space] ⇌ H2O [periplasm]
   Genes: TD01GL003077

3. H2O transport via diffusion (periplasm)
   H2O [periplasm] ⇌ H2O [cytosol]
   Genes: TD01GL003757

4. Thiosulfate transport via ABC system (periplasm)
   ATP [cytosol] + H2O [cytosol] + Thiosulfate [periplasm] → ADP [cytosol] + Phosphate [cytosol] + H+ [cytosol] + Thiosulfate [cytosol]
   Genes: TD01GL001218 and TD01GL001219 and TD01GL001220 and TD01GL001221

5. Cob(1)alamin transport via ABC system (periplasm)
   ATP [cytosol] + Cob(I)alamin [periplasm] + H2O [cytosol] → ADP [cytosol] + Cob(I)alamin [cytosol] + Phosphate [cytosol] + H+ [cytosol]
   Genes: TD01GL001455 and TD01GL003407 and TD01GL003408

6. Cobinamide transport via ABC system (uptake, periplasm)
   ATP [cytosol] + Cobinamide [periplasm] + H2O [cytosol] → ADP [cytosol] + Cobinamide [cytosol] + Phosphate [cytosol] + H+ [cytosol]
   Genes: TD01GL001455 and TD01GL003407 and TD01GL003408

7. Glycine betaine transport via ABC system (periplasm)
   ATP [cytosol] + Glycine betaine [periplasm] + H2O [cytosol] → ADP [cytosol] + Glycine betaine [cytosol] + Phosphate [cytosol] + H+ [cytosol]
   Genes: (TD01GL002433 and TD01GL002888 and TD01GL002889) or (TD01GL001747 and TD01GL001748 and TD01GL001749 and TD01GL001750)

8. Indole transport via proton symport, irreversible (periplasm)
   Indole [cytosol] + H+ [cytosol] → Indole [periplasm] + H+ [periplasm]
   Genes: TD01GL001036 and TD01GL001037 and TD01GL001039

9. Protoheme transport via ABC system (periplasm)
   ATP [cytosol] + H2O [cytosol] + Protoheme [cytosol] → ADP [cytosol] + Phosphate [cytosol] + Protoheme [periplasm] + H+ [cytosol]
   Genes: TD01GL000749 and TD01GL000750 and TD01GL000751 and TD01GL000752 and TD01GL000753

10. Copper (Cu +1) ABC transporter (periplasm)
   ATP [cytosol] + H2O [cytosol] + Cu+ [cytosol] → ADP [cytosol] + Phosphate [cytosol] + Cu+ [periplasm] + H+ [cytosol]
   Genes: TD01GL000475

11. Cadmium (Cd+2) transport out via proton antiport (periplasm)
   Cadmium [cytosol] + H+ [periplasm] → Cadmium [periplasm] + H+ [cytosol]
   Genes: TD01GL003776

12. D-lactate transport via proton symport (periplasm)
   D-Lactate [periplasm] + H+ [periplasm] ⇌ D-Lactate [cytosol] + H+ [cytosol]
   Genes: TD01GL003029

13. Glycolate transport via proton symport, reversible (periplasm)
   Glycolate [periplasm] + H+ [periplasm] ⇌ Glycolate [cytosol] + H+ [cytosol]
   Genes: TD01GL003029

14. glycolate:cation symporter
   Glycolate [periplasm] + Sodium [periplasm] ⇌ Glycolate [cytosol] + Sodium [cytosol]
   Genes: TD01GL003050

15. Maltose transport via ABC system (periplasm)
   Maltose [periplasm] + ATP [cytosol] + H2O [cytosol] → ADP [cytosol] + Maltose [cytosol] + Phosphate [cytosol] + H+ [cytosol]
   Genes: TD01GL001029 and TD01GL001434 and TD01GL001435 and TD01GL001436

16. Maltotriose transport via ABC system (periplasm)
   ATP [cytosol] + H2O [cytosol] + Maltotriose [periplasm] → ADP [cytosol] + Phosphate [cytosol] + Maltotriose [cytosol] + H+ [cytosol]
   Genes: TD01GL001029 and TD01GL001434 and TD01GL001435 and TD01GL001436

17. Maltotetraose transport via ABC system (periplasm)
   ATP [cytosol] + Maltotetraose [periplasm] + H2O [cytosol] → ADP [cytosol] + Maltotetraose [cytosol] + Phosphate [cytosol] + H+ [cytosol]
   Genes: TD01GL001029 and TD01GL001434 and TD01GL001435 and TD01GL001436

18. D-methionine transport via ABC system (periplasm)
   ATP [cytosol] + H2O [cytosol] + D-Methionine [periplasm] → ADP [cytosol] + Phosphate [cytosol] + D-Methionine [cytosol] + H+ [cytosol]
   Genes: TD01GL001661 and TD01GL001662 and TD01GL001663

19. Ammonia reversible transport (periplasm)
   Ammonium [periplasm] ⇌ Ammonium [cytosol]
   Genes: TD01GL003658

20. Putrescine transport via ABC system (periplasm)
   ATP [cytosol] + H2O [cytosol] + Putrescine [periplasm] → ADP [cytosol] + Phosphate [cytosol] + H+ [cytosol] + Putrescine [cytosol]
   Genes: TD01GL001195 and TD01GL001196 and TD01GL001197 and TD01GL001198

21. Xanthine transport in via proton symport (periplasm)
   H+ [periplasm] + Xanthine [periplasm] → H+ [cytosol] + Xanthine [cytosol]
   Genes: TD01GL001371

22. Sn-Glycerol 3-phosphate transport via ABC system (periplasm)
   ATP [cytosol] + H2O [cytosol] + Glycerol 3-phosphate [periplasm] → ADP [cytosol] + Phosphate [cytosol] + Glycerol 3-phosphate [cytosol] + H+ [cytosol]
   Genes: TD01GL000259 and TD01GL000260 and TD01GL000261 and TD01GL000262

23. Sodium transport out via proton antiport (cytoplasm to periplasm)
   Sodium [cytosol] + H+ [periplasm] → Sodium [periplasm] + H+ [cytosol]
   Genes: TD01GL003552

24. L-threonine efflux transport via proton antiport (periplasm)
   H+ [periplasm] + L-Threonine [cytosol] → H+ [cytosol] + L-Threonine [periplasm]
   Genes: TD01GL002962 or TD01GL003396

25. ExchangeEP_THR
   L-Threonine [extracellular space] ⇌ L-Threonine [periplasm]

26. L-homoserineserine efflux via proton symport
   L-Homoserine [cytosol] + H+ [periplasm] → L-Homoserine [periplasm] + H+ [cytosol]
   Genes: TD01GL002962 or TD01GL003396

27. O-Acetyl-L-serine export via facilitated transport
   O-Acetyl-L-serine [cytosol] → O-Acetyl-L-serine [periplasm]
   Genes: TD01GL003009 or TD01GL003150

28. Uracil transport in via proton symport (periplasm)
   H+ [periplasm] + Uracil [periplasm] → H+ [cytosol] + Uracil [cytosol]
   Genes: TD01GL001670

29. DsbA protein reoxidation reaction (anaerobic)
   Menaquinone 8 [cytosol] + Periplasmic protein disulfide isomerase I (reduced) [periplasm] → Menaquinol 8 [cytosol] + Periplasmic protein disulfide isomerase I (oxidized) [periplasm]
   Genes: TD01GL002555 and TD01GL003696

30. DsbA protein reoxidation reaction (aerobic)
   Ubiquinone-8 [cytosol] + Periplasmic protein disulfide isomerase I (reduced) [periplasm] → Ubiquinol-8 [cytosol] + Periplasmic protein disulfide isomerase I (oxidized) [periplasm]
   Genes: TD01GL002555 and TD01GL003696

31. Choline transport via proton symport (periplasm)
   Choline [periplasm] + H+ [periplasm] → Choline [cytosol] + H+ [cytosol]
   Genes: TD01GL002992 or TD01GL000417 or TD01GL003620 or TD01GL000868 or TD01GL003133 or TD01GL002891 or TD01GL003616 or TD01GL002431

32. selenite  ABC transporter;selenite ABC transporter
   ATP [cytosol] + H2O [cytosol] + Selenite [periplasm] → ADP [cytosol] + H+ [cytosol] + phosphate [cytosol] + Selenite [cytosol]
   Genes: TD01GL001218 or TD01GL003011 or TD01GL001220 or TD01GL001219 or TD01GL001221

33. transport of phosphate
   ATP [cytosol] + H2O [cytosol] + Phosphate [periplasm] → ADP [cytosol] + H+ [cytosol] + 2 phosphate [cytosol]
   Genes: TD01GL001289 or TD01GL003732

34. Transport of L-Ala-D-Glu-meso-A2pm
   ATP [cytosol] + H2O [cytosol] + L-Ala-D-Glu-meso-A2pm [periplasm] → ADP [cytosol] + L-alanyl-gamma-D-glutamyl-meso-diaminopimelate [cytosol] + H+ [cytosol] + phosphate [cytosol]
   Genes: TD01GL000480 or TD01GL000479 or TD01GL001548 or TD01GL000601 or TD01GL000600 or TD01GL000481

35. n-hexane efflux pump
   Hexane [cytosol] + H+ [cytosol] → Hexane [periplasm] + H+ [periplasm]
   Genes: TD01GL001036 or TD01GL001201 or TD01GL001039

36. N-acetyl-D-galactosamine PTS;N-acetylglucosamine PTS permease;N-acetyl-D-glucosamine PTS permease
   Hpr-pi-phospho-L-histidines [cytosol] + N-Acetyl-D-glucosamine [periplasm] → -His- [cytosol] + N-Acetyl-D-glucosamine 6-phosphate [cytosol]
   Genes: TD01GL001072

37. putrescine/spermidine ABC transporter
   ATP [cytosol] + H2O [cytosol] + Spermidine [periplasm] → ADP [cytosol] + H+ [cytosol] + phosphate [cytosol] + Spermidine [cytosol]
   Genes: TD01GL003167 or TD01GL003428 or TD01GL003311

38. deoxycholate efflux pump
   Deoxycholate [periplasm] + H+ [periplasm] → Deoxycholate [extracellular space] + H+ [extracellular space]
   Genes: TD01GL001037 or TD01GL001036 or TD01GL002880 or TD01GL002553

39. lanthionine ABC transporter
   ATP [cytosol] + H2O [cytosol] + Lanthionine [periplasm] → ADP [cytosol] + Lanthionine [cytosol] + H+ [cytosol] + phosphate [cytosol]
   Genes: TD01GL002680 or TD01GL003255 or TD01GL001623 or TD01GL003254 or TD01GL003256

40. deoxycholate efflux pump
   Deoxycholate [periplasm] + H+ [periplasm] → Deoxycholate [extracellular space] + H+ [extracellular space]
   Genes: TD01GL001036

41. nitroimidazole export
   Azomycin [cytosol] → Azomycin [periplasm]
   Genes: TD01GL001697

42. N-acetyl-DL-methionine transport
   ATP [cytosol] + H2O [cytosol] + N-acetyl-DL-methionine [periplasm] → ADP [cytosol] + N-acetyl-DL-methionine [cytosol] + H+ [cytosol] + phosphate [cytosol]
   Genes: TD01GL001757 or TD01GL001661 or TD01GL001663 or TD01GL001662 or TD01GL000499

43. transport of beta-D-galactofuranose
   ATP [cytosol] + H2O [cytosol] + beta-D-galactofuranose [periplasm] → ADP [cytosol] + beta-D-galactofuranose [cytosol] + H+ [cytosol] + phosphate [cytosol]
   Genes: TD01GL003417 or TD01GL003418

44. norfloxacin:Na+ antiport
   Norfloxacin [cytosol] + Sodium [periplasm] ⇌ Norfloxacin [periplasm] + Sodium [cytosol]
   Genes: TD01GL001311

45. inosine:H+ antiporter
   Inosine [cytosol] + H+ [periplasm] → Inosine [periplasm] + H+ [cytosol]
   Genes: TD01GL000366

46. ethidium efflux pump
   ethidium [cytosol] + H+ [cytosol] → ethidium [periplasm] + H+ [periplasm]
   Genes: TD01GL001036 or TD01GL001201 or TD01GL001039

47. canavanine exporter
   Canavanine [cytosol] → Canavanine [periplasm]
   Genes: TD01GL000853

48. transport of ferric coprogen
   coprogen [extracellular space] + H+ [periplasm] → coprogen [periplasm] + H+ [extracellular space]
   Genes: TD01GL003596

49. ferric coprogen ABC transporter
   ATP [cytosol] + H2O [cytosol] + coprogen [periplasm] → ADP [cytosol] + coprogen [cytosol] + H+ [cytosol] + phosphate [cytosol]
   Genes: TD01GL000852 or TD01GL003408 or TD01GL000847 or TD01GL000229 or TD01GL003663

50. L-cystine ABC transporter
   ATP [cytosol] + H2O [cytosol] + Cystine [periplasm] → ADP [cytosol] + Cystine [cytosol] + H+ [cytosol] + phosphate [cytosol]
   Genes: TD01GL002680 or TD01GL003255 or TD01GL001623 or TD01GL003254 or TD01GL003256

51. Transport of a dipeptide
   ATP [cytosol] + H2O [cytosol] + DIPEPTIDES [periplasm] → ADP [cytosol] + DIPEPTIDES [cytosol] + H+ [cytosol] + phosphate [cytosol]
   Genes: TD01GL001551 or TD01GL001549 or TD01GL001547 or TD01GL000688 or TD01GL001550 or TD01GL001093

52. transport of ferric enterobactin
   ATP [cytosol] + H2O [cytosol] + Fe(III)-enterobactin [periplasm] → ADP [cytosol] + Fe(III)-enterobactin [cytosol] + H+ [cytosol] + phosphate [cytosol]
   Genes: TD01GL003598 or TD01GL002874 or TD01GL002876 or TD01GL003599 or TD01GL002074

53. decanoate efflux pump
   decanoate [cytosol] + H+ [cytosol] → Decanoate [periplasm] + H+ [periplasm]
   Genes: TD01GL001036 or TD01GL001201 or TD01GL001039

54. bicozamycin:H+ antiporter
   Bicozamycin [periplasm] + H+ [cytosol] ⇌ Bicozamycin [cytosol] + H+ [periplasm]
   Genes: TD01GL000805 or TD01GL001284 or TD01GL003552

55. D-glucosamine PTS permease
   GLUM [periplasm] + Hpr-pi-phospho-L-histidines [cytosol] → D-Glucosamine 6-phosphate [cytosol] + -His- [cytosol]
   Genes: TD01GL001072

56. novobiocin efflux pump
   Novobiocin [cytosol] + H+ [cytosol] → Novobiocin [periplasm] + H+ [periplasm]
   Genes: TD01GL001037 or TD01GL001036 or TD01GL002880 or TD01GL002553

57. guanosine:H+ antiporter
   Guanosine [periplasm] + H+ [cytosol] ⇌ Guanosine [cytosol] + H+ [periplasm]
   Genes: TD01GL000366

58. p-aminobenzoyl glutamate:H+ symporter
   4-aminobenzoyl-glutamate [periplasm] + H+ [periplasm] ⇌ 4-aminobenzoyl-glutamate [cytosol] + H+ [cytosol]
   Genes: TD01GL002902

59. transport of N-acetyl-beta-D-glucosamine(anhydrous)-N-acetylmuramate
   N-acetyl-beta-D-glucosamine(anhydrous)-N-acetylmuramate [periplasm] + H+ [periplasm] ⇌ N-acetyl-beta-D-glucosamine-1,6-anhydro-N-acetyl-beta-D-muramate [cytosol] + H+ [cytosol]
   Genes: TD01GL002152

60. cefoperazone ABC exporter
   ATP [cytosol] + H2O [cytosol] + Cefoperazone [cytosol] → ADP [cytosol] + Cefoperazone [periplasm] + H+ [cytosol] + phosphate [cytosol]
   Genes: TD01GL001132 or TD01GL003280

61. transport of poly-beta-1,6-N-acetyl-D-glucosamine
   CPD0-1192 [cytosol] → CPD0-1192 [periplasm]
   Genes: TD01GL001853

62. L-methionine S-oxide transport
   ATP [cytosol] + H2O [cytosol] + L-Methionine S-oxide [periplasm] → ADP [cytosol] + L-methionine-R-sulfoxide [cytosol] + H+ [cytosol] + phosphate [cytosol]
   Genes: TD01GL001757 or TD01GL001661 or TD01GL001663 or TD01GL001662 or TD01GL000499

63. L-arabinose exporter
   L-ARABINOSE [periplasm] + H+ [cytosol] ⇌ L-ARABINOSE [cytosol] + H+ [periplasm]
   Genes: TD01GL003755

64. nalidixate efflux pump
   Nalidixic acid [cytosol] + H+ [cytosol] → Nalidixic acid [periplasm] + H+ [periplasm]
   Genes: TD01GL001036

65. tetraphenylphosphonium:Na+ antiport
   Tetraphenylphosphonium [cytosol] + Sodium [periplasm] ⇌ Tetraphenylphosphonium [periplasm] + Sodium [cytosol]
   Genes: TD01GL001311

66. D-cystine ABC transporter
   ATP [cytosol] + H2O [cytosol] + (2S,2'S)-3,3'-disulfanediylbis(2-ammoniopropanoate) [periplasm] → ADP [cytosol] + (2S,2'S)-3,3'-disulfanediylbis(2-ammoniopropanoate) [cytosol] + H+ [cytosol] + phosphate [cytosol]
   Genes: TD01GL002680 or TD01GL003255 or TD01GL001623 or TD01GL003254 or TD01GL003256

67. long-chain fatty acid outer membrane porin bacteriophage T2 binding
   Long-Chain-Fatty-Acids [periplasm] → Long-Chain-Fatty-Acids [cytosol]
   Genes: TD01GL000477

68. L-homoserine lactone:H+ antiport
   (3S)-2-oxotetrahydrofuran-3-aminium [periplasm] + H+ [cytosol] ⇌ (3S)-2-oxotetrahydrofuran-3-aminium [cytosol] + H+ [periplasm]
   Genes: TD01GL002962

69. homocystine ABC transporter
   ATP [cytosol] + H2O [cytosol] + Homocystine [periplasm] → ADP [cytosol] + Homocystine [cytosol] + H+ [cytosol] + phosphate [cytosol]
   Genes: TD01GL002680 or TD01GL003255 or TD01GL001623 or TD01GL003254 or TD01GL003256

70. djenkolate ABC transporter
   ATP [cytosol] + H2O [cytosol] + Djenkolate [periplasm] → ADP [cytosol] + Djenkolate [cytosol] + H+ [cytosol] + phosphate [cytosol]
   Genes: TD01GL002680 or TD01GL003255 or TD01GL001623 or TD01GL003254 or TD01GL003256

71. transport of a quarternary amine
   ATP [cytosol] + H2O [cytosol] + Quaternary-Amines [periplasm] → ADP [cytosol] + H+ [cytosol] + phosphate [cytosol] + Quaternary-Amines [cytosol]
   Genes: TD01GL002889 or TD01GL002335 or TD01GL002888

72. gentamicin efflux pump
   Gentamycins [cytosol] + H+ [cytosol] → Gentamycins [periplasm] + H+ [periplasm]
   Genes: TD01GL001036

73. ferric dihyroxybenzoylserine outer membrane transporter
   ferric 2,3-dihydroxybenzoylserine [periplasm] → ferric 2,3-dihydroxybenzoylserine [cytosol]
   Genes: TD01GL002881 or TD01GL002878

74. flavin mononucleotide (FMN) export
   FMN [cytosol] → FMN [periplasm]
   Genes: TD01GL001838

75. transport of ferric dicitrate
   ATP [cytosol] + H2O [cytosol] + Fe(III)dicitrate [periplasm] → ADP [cytosol] + Fe(III)dicitrate [cytosol] + H+ [cytosol] + phosphate [cytosol]
   Genes: TD01GL001461 or TD01GL002875 or TD01GL001460 or TD01GL001457

76. enterobactin efflux pump
   Enterochelin [cytosol] + H+ [cytosol] → Enterochelin [periplasm] + H+ [periplasm]
   Genes: TD01GL001036 or TD01GL001201 or TD01GL001039

77. selenate ABC transporter;selenate  ABC transporter
   ATP [cytosol] + H2O [cytosol] + Selenate [periplasm] → ADP [cytosol] + H+ [cytosol] + phosphate [cytosol] + Selenate [cytosol]
   Genes: TD01GL001218 or TD01GL003011 or TD01GL001220 or TD01GL001219 or TD01GL001221

78. acriflavin efflux pump;acriflavine efflux pump
   10-methyl-3,6-diaminoacridinium chloride [periplasm] + H+ [periplasm] → 10-methyl-3,6-diaminoacridinium chloride [cytosol] + H+ [cytosol]
   Genes: TD01GL001036 or TD01GL001201 or TD01GL001039

79. calcium-transporting ATPase;plasma membrane Ca2+-ATPase;plasma membrane calcium-transporting ATPase;plastid envelope ATPase;calmodulin-stimulated calcium-ATPase
   ATP [cytosol] + Calcium [cytosol] + H2O [cytosol] → ADP [cytosol] + Calcium [periplasm] + H+ [cytosol] + phosphate [cytosol]
   Genes: TD01GL001923

80. ExchangeEP_CA+2
   Calcium [extracellular space] ⇌ Calcium [periplasm]

81. nitrite transporter NirC;transport of nitrite
   Nitrite [cytosol] → Nitrite [periplasm]
   Genes: TD01GL002117

82. transport of tellurite
   CPD0-2380 [periplasm] + Sodium [periplasm] ⇌ CPD0-2380 [cytosol] + Sodium [cytosol]
   Genes: TD01GL003050

83. autoinducer 2 exporter
   TRANS-RXN0-453 [periplasm] ⇌ TRANS-RXN0-453 [cytosol]
   Genes: TD01GL001242

84. acetoacetate transporter
   Acetoacetate [periplasm] → Acetoacetate [cytosol]
   Genes: TD01GL003146

85. sulfadiazine efflux pump
   Sulfadiazine [cytosol] + H+ [cytosol] → Sulfadiazine [periplasm] + H+ [periplasm]
   Genes: TD01GL003719

86. transport of a glycerophosphodiester
   ATP [cytosol] + H2O [cytosol] + Glycerophosphodiesters [periplasm] → ADP [cytosol] + Glycerophosphodiesters [cytosol] + H+ [cytosol] + phosphate [cytosol]
   Genes: TD01GL003296 or TD01GL002126 or TD01GL003294 or TD01GL000260 or TD01GL003293 or TD01GL000259 or TD01GL000261 or TD01GL003295 or TD01GL002125 or TD01GL000262

87. biotin transporter
   BIOT [periplasm] → Biotin [cytosol]
   Genes: TD01GL001356

88. CCCP efflux pump
   CCCP [cytosol] + H+ [cytosol] → CCCP [periplasm] + H+ [periplasm]
   Genes: TD01GL001036

89. deoxycholate:Na+ antiport
   Deoxycholate [periplasm] + Sodium [cytosol] ⇌ Deoxycholate [cytosol] + Sodium [periplasm]
   Genes: TD01GL001311

90. diaminopimelate ABC transporter
   ATP [cytosol] + H2O [cytosol] + meso-2,6-Diaminopimelate [periplasm] → ADP [cytosol] + Meso-2,6-Diaminoheptanedioate [cytosol] + H+ [cytosol] + phosphate [cytosol]
   Genes: TD01GL002680 or TD01GL003255 or TD01GL001623 or TD01GL003254 or TD01GL003256

91. flavin adenine dinucleotide (FAD) export
   FAD [cytosol] → FAD [periplasm]
   Genes: TD01GL001838

92. transport of alpha-D-galactofuranose
   ATP [cytosol] + H2O [cytosol] + alpha-D-galactofuranose [periplasm] → ADP [cytosol] + alpha-D-galactofuranose [cytosol] + H+ [cytosol] + phosphate [cytosol]
   Genes: TD01GL003417 or TD01GL003418

93. 2,3-diketo-L-gulonate:Na+ symporter
   2,3-Dioxo-L-gulonate [periplasm] + Sodium [periplasm] → 2,3-Dioxo-L-gulonate [cytosol] + Sodium [cytosol]
   Genes: TD01GL002091 or TD01GL002448 or TD01GL003434 or TD01GL003006 or TD01GL003587 or TD01GL003682 or TD01GL000680 or TD01GL001006 or TD01GL003585 or TD01GL003165 or TD01GL001008 or TD01GL002092 or TD01GL002764 or TD01GL003008 or TD01GL000443 or TD01GL003542

94. water channel AqpZ
   H2O [periplasm] ⇌ H2O [cytosol]
   Genes: TD01GL003757

95. propionate transporter
   TRANS-RXN0-505 [periplasm] → TRANS-RXN0-505 [cytosol]
   Genes: TD01GL001350 or TD01GL001348

96. TatABCE protein export complex
   General-Protein-Substrates [cytosol] → General-Protein-Substrates [periplasm]
   Genes: TD01GL003119

97. transport of ferrichrome
   Ferrichrome [extracellular space] + H+ [periplasm] → Ferrichrome [periplasm] + H+ [extracellular space]
   Genes: TD01GL003662 or TD01GL001000

98. Ferrichrome transport via ABC system (periplasm)
   ATP [cytosol] + H2O [cytosol] + Ferrichrome [periplasm] → ADP [cytosol] + Phosphate [cytosol] + Ferrichrome [cytosol] + H+ [cytosol]
   Genes: TD01GL000847 and TD01GL000852 and TD01GL003663

99. chenodeoxycholate efflux pump
   Chenodiol [cytosol] + H+ [cytosol] → Chenodiol [periplasm] + H+ [periplasm]
   Genes: TD01GL001036 or TD01GL001201 or TD01GL001039

100. transport of lipopolysaccharide
   ATP [cytosol] + H2O [cytosol] + Lipopolysaccharides [cytosol] → ADP [cytosol] + Lipopolysaccharides [periplasm] + H+ [cytosol] + phosphate [cytosol]
   Genes: TD01GL002341 or TD01GL000592 or TD01GL000593

101. Na(+)-translocating NADH-quinone reductase
   Sodium [cytosol] + NADH [cytosol] + H+ [cytosol] + UQ [cytosol] → Sodium [periplasm] + NAD+ [cytosol] + UQH2 [cytosol]
   Genes: TD01GL002017 or TD01GL001584 or TD01GL001587 or TD01GL001585 or TD01GL001588 or TD01GL001589 or TD01GL001586 or TD01GL002019 or TD01GL002014

102. SDS efflux pump
   dodecyl sulfate [cytosol] + H+ [cytosol] → dodecyl sulfate [periplasm] + H+ [periplasm]
   Genes: TD01GL001037 or TD01GL001036 or TD01GL002880 or TD01GL002553

103. fumarate transporter;transport of fumarate
   Fumarate [periplasm] + 2 H+ [periplasm] → Fumarate [cytosol] + 2 H+ [cytosol]
   Genes: TD01GL002946

104. ExchangeEP_NA+
   Sodium [extracellular space] ⇌ Sodium [periplasm]

105. ExchangeEP_CL-
   Chloride [extracellular space] ⇌ Chloride [periplasm]

106. Chloride transport out via proton antiport (2:1) (periplasm)
   2 Chloride [periplasm] + H+ [cytosol] → 2 Chloride [cytosol] + H+ [periplasm]
   Genes: TD01GL003796

107. ExchangeEP_Glucopyranose
   D-Glucose [extracellular space] ⇌ D-Glucose [periplasm]

108. ExchangeEP_UREA
   Urea CH4N2O [extracellular space] ⇌ Urea CH4N2O [periplasm]

109. Urea transport via facilitate diffusion (periplasm)
   Urea CH4N2O [periplasm] ⇌ Urea [cytosol]
   Genes: TD01GL003757

110. ExchangeEP_MG+2
   Magnesium [extracellular space] ⇌ Magnesium [periplasm]

111. Magnesium (Mg+2) ABC transporter (ubtake, periplasm)
   ATP [cytosol] + H2O [cytosol] + Magnesium [periplasm] → ADP [cytosol] + Phosphate [cytosol] + Magnesium [cytosol] + H+ [cytosol]
   Genes: TD01GL001923

112. ExchangeEP_HSO4
   Sulfate [extracellular space] ⇌ Sulfate [periplasm]

113. Sulfate transport via ABC system (periplasm)
   ATP [cytosol] + H2O [cytosol] + Sulfate [periplasm] → ADP [cytosol] + Phosphate [cytosol] + Sulfate [cytosol] + H+ [cytosol]
   Genes: TD01GL001218 and TD01GL001219 and TD01GL001220 and TD01GL001221

114. ExchangeEP_CPD-16459
   Phosphate [extracellular space] ⇌ Phosphate [periplasm]

115. ExchangeEP_FE+3
   Iron (Fe3+) [extracellular space] ⇌ Iron (Fe3+) [periplasm]

116. Iron (III) transport via ABC system (periplasm to cytoplasm)
   ATP [cytosol] + H2O [cytosol] + Iron (Fe3+) [periplasm] → ADP [cytosol] + Phosphate [cytosol] + Iron (Fe3+) [cytosol] + H+ [cytosol]

117. ExchangeEP_AMMONIA
   Ammonium [extracellular space] ⇌ Ammonium [periplasm]

118. ExchangeEP_CIT
   Citrate [extracellular space] ⇌ Citrate [periplasm]

119. ExchangeEP_FE+2
   Fe2+ [extracellular space] ⇌ Fe2+ [periplasm]

120. Iron (+2) transport in via permease (no H+)
   Fe2+ [periplasm] → Fe2+ [cytosol]

121. Iron (Fe+2) transport out via proton antiport (periplasm)
   Fe2+ [cytosol] + H+ [periplasm] → Fe2+ [periplasm] + H+ [cytosol]
   Genes: TD01GL003776

122. ExchangeEP_ZN+2
   Zinc [extracellular space] ⇌ Zinc [periplasm]

123. Zinc (Zn+2) transport via ABC system (periplasm)
   ATP [cytosol] + H2O [cytosol] + Zinc [periplasm] → ADP [cytosol] + Phosphate [cytosol] + H+ [cytosol] + Zinc [cytosol]
   Genes: TD01GL000228 and TD01GL000229 and TD01GL002075

124. Zinc (Zn+2) transport out via proton antiport (periplasm)
   H+ [periplasm] + Zinc [cytosol] → H+ [cytosol] + Zinc [periplasm]
   Genes: TD01GL003776

125. Zn2+-exporting ATPase
   ATP [cytosol] + H2O [cytosol] + Zinc [cytosol] → ADP [cytosol] + H+ [cytosol] + phosphate [cytosol] + Zinc [periplasm]
   Genes: TD01GL001367

126. ExchangeEP_MN+2
   Manganese [extracellular space] ⇌ Manganese [periplasm]

127. Manganese transport in via permease (no H+)
   Manganese [periplasm] → Manganese [cytosol]

128. ExchangeEP_CO+2
   Co2+ [extracellular space] ⇌ Co2+ [periplasm]

129. Cobalt transport in via permease (no H+)
   Co2+ [periplasm] → Co2+ [cytosol]

130. ExchangeEP_K+
   Potassium [extracellular space] ⇌ Potassium [periplasm]

131. Potassium transport in via proton symport (periplasm)
   Potassium [periplasm] + H+ [periplasm] → Potassium [cytosol] + H+ [cytosol]
   Genes: TD01GL001433 or TD01GL000631 or TD01GL000488

132. Potassium transport out via proton antiport (periplasm)
   Potassium [cytosol] + H+ [periplasm] → Potassium [periplasm] + H+ [cytosol]
   Genes: TD01GL003552 or TD01GL002212

133. Potassium ABC transporter (periplasm)
   ATP [cytosol] + H2O [cytosol] + Potassium [periplasm] → ADP [cytosol] + Phosphate [cytosol] + Potassium [cytosol] + H+ [cytosol]
   Genes: TD01GL001428 and TD01GL001429 and TD01GL001430

134. ExchangeEP_CU+2
   Copper [extracellular space] ⇌ Cu2+ [periplasm]

135. Copper transport in via permease (no H+)
   Cu2+ [periplasm] → Copper [cytosol]

136. copper P1B-ATPase;Cu transporting P-type ATPase;copper-transporting ATPase;Cu-ATPase
   ATP [cytosol] + H2O [cytosol] + Copper [cytosol] → ADP [cytosol] + Cu2+ [periplasm] + H+ [cytosol] + phosphate [cytosol]
   Genes: TD01GL003041 or TD01GL000475

137. ExchangeEP_NI+2
   Nickel [extracellular space] ⇌ Nickel [periplasm]

138. Nickel transport via ABC system (uptake, periplasm)
   ATP [cytosol] + H2O [cytosol] + Nickel [periplasm] → ADP [cytosol] + Phosphate [cytosol] + Nickel [cytosol] + H+ [cytosol]
   Genes: TD01GL001923 or TD01GL000690 or TD01GL001090

139. ExchangeEP_CPD-3
   Molybdate [extracellular space] ⇌ Molybdate [periplasm]

140. ExchangeEP_OXYGEN-MOLECULE
   O2 [extracellular space] ⇌ O2 [periplasm]

141. TransportPC_OXYGEN-MOLECULE
   O2 [periplasm] ⇌ O2 [cytosol]

142. ExchangeEP_L-ALPHA-ALANINE
   L-Alanine [extracellular space] ⇌ L-Alanine [periplasm]

143. L-alanine transport in via sodium symport (periplasm)
   L-Alanine [periplasm] + Sodium [periplasm] → L-Alanine [cytosol] + Sodium [cytosol]
   Genes: TD01GL002673

144. ExchangeEP_CYS
   L-Cysteine [extracellular space] ⇌ L-Cysteine [periplasm]

145. L-cysteine uptake via ABC system (periplasm)
   ATP [cytosol] + H2O [cytosol] + L-Cysteine [periplasm] → ADP [cytosol] + Phosphate [cytosol] + L-Cysteine [cytosol] + H+ [cytosol]
   Genes: TD01GL003254 and TD01GL003255 and TD01GL003256

146. L-cysteine export via ABC system (cytoplasm to periplasm)
   ATP [cytosol] + H2O [cytosol] + L-Cysteine [cytosol] → ADP [cytosol] + Phosphate [cytosol] + L-Cysteine [periplasm] + H+ [cytosol]
   Genes: TD01GL001705 and TD01GL001706

147. L-cysteine export via facilitated transport
   L-Cysteine [cytosol] → L-Cysteine [periplasm]
   Genes: TD01GL003009 or TD01GL003150

148. ExchangeEP_L-ASPARTATE
   L-Aspartate [extracellular space] ⇌ L-Aspartate [periplasm]

149. L-aspartate transport via ABC system (periplasm)
   ATP [cytosol] + H2O [cytosol] + L-Aspartate [periplasm] → ADP [cytosol] + Phosphate [cytosol] + L-Aspartate [cytosol] + H+ [cytosol]
   Genes: TD01GL003643 and TD01GL003792 and TD01GL003793

150. aspartate transport;L-aspartate:H+ symporter;transport of L-aspartate
   L-Aspartate [periplasm] + 2 H+ [periplasm] → L-Aspartate [cytosol] + 2 H+ [cytosol]
   Genes: TD01GL001240 or TD01GL002946

151. ExchangeEP_GLT
   L-Glutamate [extracellular space] ⇌ L-Glutamate [periplasm]

152. L-glutamate transport via ABC system (periplasm)
   ATP [cytosol] + H2O [cytosol] + L-Glutamate [periplasm] → ADP [cytosol] + Phosphate [cytosol] + L-Glutamate [cytosol] + H+ [cytosol]
   Genes: TD01GL003643 and TD01GL003792 and TD01GL003793

153. L-glutamate:H+ symporter
   L-Glutamate [periplasm] + 2 H+ [periplasm] ⇌ L-Glutamate [cytosol] + 2 H+ [cytosol]
   Genes: TD01GL001240

154. ExchangeEP_PHE
   L-Phenylalanine [extracellular space] ⇌ L-Phenylalanine [periplasm]

155. transport of L-phenylalanine;L-phenylalanine transport
   ATP [cytosol] + H2O [cytosol] + L-Phenylalanine [periplasm] → ADP [cytosol] + L-Phenylalanine [cytosol] + H+ [cytosol] + phosphate [cytosol]
   Genes: TD01GL003608 or TD01GL003605 or TD01GL003606 or TD01GL000167 or TD01GL000168 or TD01GL002199 or TD01GL002200 or TD01GL000164 or TD01GL000166

156. ExchangeEP_GLY
   Glycine [extracellular space] ⇌ Glycine [periplasm]

157. ExchangeEP_HIS
   L-Histidine [extracellular space] ⇌ L-Histidine [periplasm]

158. L-histidine transport via ABC system (periplasm)
   ATP [cytosol] + H2O [cytosol] + L-Histidine [periplasm] → ADP [cytosol] + Phosphate [cytosol] + L-Histidine [cytosol] + H+ [cytosol]
   Genes: TD01GL001622 and TD01GL002680 and TD01GL002681 and TD01GL002682

159. ExchangeEP_ILE
   L-Isoleucine [extracellular space] ⇌ L-Isoleucine [periplasm]

160. L-isoleucine transport via ABC system (periplasm)
   ATP [cytosol] + H2O [cytosol] + L-Isoleucine [periplasm] → ADP [cytosol] + Phosphate [cytosol] + L-Isoleucine [cytosol] + H+ [cytosol]
   Genes: TD01GL000164 and TD01GL000166 and TD01GL000167 and TD01GL002196 and TD01GL002200

161. ExchangeEP_LYS
   L-Lysine [extracellular space] ⇌ L-Lysine [periplasm]

162. L-lysine transport via ABC system (periplasm)
   ATP [cytosol] + H2O [cytosol] + L-Lysine [periplasm] → ADP [cytosol] + Phosphate [cytosol] + L-Lysine [cytosol] + H+ [cytosol]
   Genes: TD01GL001622 and TD01GL002680 and TD01GL002681 and TD01GL002682

163. L-amino acid exporter
   L-Lysine [cytosol] → L-Lysine [periplasm]
   Genes: TD01GL002978

164. ExchangeEP_LEU
   L-Leucine [extracellular space] ⇌ L-Leucine [periplasm]

165. L-leucine transport via ABC system (periplasm)
   ATP [cytosol] + H2O [cytosol] + L-Leucine [periplasm] → ADP [cytosol] + Phosphate [cytosol] + L-Leucine [cytosol] + H+ [cytosol]
   Genes: TD01GL000164 and TD01GL000166 and TD01GL000167 and TD01GL002196 and TD01GL002200

166. ExchangeEP_MET
   L-Methionine [extracellular space] ⇌ L-Methionine [periplasm]

167. L-methionine transport via ABC system (periplasm)
   ATP [cytosol] + H2O [cytosol] + L-Methionine [periplasm] → ADP [cytosol] + Phosphate [cytosol] + L-Methionine [cytosol] + H+ [cytosol]
   Genes: TD01GL001661 and TD01GL001662 and TD01GL001663

168. ExchangeEP_ASN
   L-Asparagine [extracellular space] ⇌ L-Asparagine [periplasm]

169. ExchangeEP_PRO
   L-Proline [extracellular space] ⇌ L-Proline [periplasm]

170. L-proline transport via ABC system (periplasm)
   ATP [cytosol] + H2O [cytosol] + L-Proline [periplasm] → ADP [cytosol] + Phosphate [cytosol] + H+ [cytosol] + L-Proline [cytosol]
   Genes: TD01GL002433 and TD01GL002888 and TD01GL002889

171. L-proline reversible transport via proton symport (periplasm)
   H+ [periplasm] + L-Proline [periplasm] ⇌ H+ [cytosol] + L-Proline [cytosol]
   Genes: TD01GL000618

172. Na+/Proline-L symporter (periplasm)
   Sodium [periplasm] + L-Proline [periplasm] → Sodium [cytosol] + L-Proline [cytosol]
   Genes: TD01GL001350 or TD01GL001348

173. ExchangeEP_GLN
   L-Glutamine [extracellular space] ⇌ L-Glutamine [periplasm]

174. L-glutamine transport via ABC system (periplasm)
   ATP [cytosol] + H2O [cytosol] + L-Glutamine [periplasm] → ADP [cytosol] + Phosphate [cytosol] + L-Glutamine [cytosol] + H+ [cytosol]
   Genes: TD01GL000772 and TD01GL000773 and TD01GL000774

175. ExchangeEP_ARG
   L-Arginine [extracellular space] ⇌ L-Arginine [periplasm]

176. L-arginine transport via ABC system (periplasm)
   L-Arginine [periplasm] + ATP [cytosol] + H2O [cytosol] → ADP [cytosol] + L-Arginine [cytosol] + Phosphate [cytosol] + H+ [cytosol]
   Genes: TD01GL001622 and TD01GL002680 and TD01GL002681 and TD01GL002682

177. Sodium independent arginine transport;sodium independent arginine plasma membrane transport;L-arginine exporter
   L-Arginine [periplasm] ⇌ L-Arginine [cytosol]
   Genes: TD01GL000853

178. ExchangeEP_SER
   L-Serine [extracellular space] ⇌ L-Serine [periplasm]

179. L-serine via sodium symport (periplasm)
   Sodium [periplasm] + L-Serine [periplasm] → Sodium [cytosol] + L-Serine [cytosol]
   Genes: TD01GL002831

180. ExchangeEP_VAL
   L-Valine [extracellular space] ⇌ L-Valine [periplasm]

181. L-valine transport via ABC system (periplasm)
   ATP [cytosol] + H2O [cytosol] + L-Valine [periplasm] → ADP [cytosol] + Phosphate [cytosol] + H+ [cytosol] + L-Valine [cytosol]
   Genes: TD01GL000164 and TD01GL000166 and TD01GL000167 and TD01GL002196 and TD01GL002200

182. L-valine exporter
   L-Valine [periplasm] ⇌ L-Valine [cytosol]
   Genes: TD01GL002833

183. ExchangeEP_TRP
   L-Tryptophan [extracellular space] ⇌ L-Tryptophan [periplasm]

184. ExchangeEP_TYR
   L-Tyrosine [extracellular space] ⇌ L-Tyrosine [periplasm]

185. ExchangeEP_ADENINE
   Adenine [extracellular space] ⇌ Adenine [periplasm]

186. Adenine transport via proton symport (reversible) (periplasm)
   Adenine [periplasm] + H+ [periplasm] ⇌ Adenine [cytosol] + H+ [cytosol]
   Genes: TD01GL000349 or TD01GL001665

187. ExchangeEP_CPD-15990
   Trehalose [extracellular space] ⇌ Trehalose [periplasm]

188. ExchangeEP_L-LACTATE
   L-Lactate [extracellular space] ⇌ L-Lactate [periplasm]

189. L-lactate reversible transport via proton symport (periplasm)
   L-Lactate [periplasm] + H+ [periplasm] ⇌ L-Lactate [cytosol] + H+ [cytosol]
   Genes: TD01GL003029

190. lipids_synthesis
   0.063814 Phosphatidylethanolamine (dihexadecanoyl, n-C16:0) [periplasm] + 0.075214 Phosphatidylethanolamine (dihexadec-9enoyl, n-C16:1) [periplasm] + 0.019456 kdo2-lipid iva [extracellular space] → Lipids c [cytosol]

191. Phosphate reversible transport via symport (periplasm)
   Phosphate [periplasm] + H+ [periplasm] → Phosphate [cytosol] + H+ [cytosol]

192. ExchangeEP_ACET
   2 Acetate [extracellular space] ⇌ 2 Acetate [periplasm]

193. acetate:cation symporter
   Acetate [periplasm] + Sodium [periplasm] ⇌ Acetate [cytosol] + Sodium [cytosol]
   Genes: TD01GL003050

194. Tartrate/succinate antiporter (periplasm)
   Succinate [cytosol] + L-tartrate [periplasm] ⇌ Succinate [periplasm] + L-tartrate [cytosol]
   Genes: TD01GL000944 or TD01GL002099

195. succinate:H+ symporter;transport of succinate;succinate transporter
   2 H+ [periplasm] + Succinate [periplasm] → 2 H+ [cytosol] + Succinate [cytosol]
   Genes: TD01GL002946

196. Glutathione export via ABC system (cytoplasm to periplasm)
   ATP [cytosol] + H2O [cytosol] + Reduced glutathione [cytosol] → ADP [cytosol] + Phosphate [cytosol] + Reduced glutathione [periplasm] + H+ [cytosol]
   Genes: TD01GL001705 and TD01GL001706

197. Reduced glutathione via ABC system (periplasm)
   ATP [cytosol] + H2O [cytosol] + Reduced glutathione [periplasm] → ADP [cytosol] + Phosphate [cytosol] + Reduced glutathione [cytosol] + H+ [cytosol]
   Genes: TD01GL000479 and TD01GL000686 and TD01GL000688 and TD01GL000690

Genes: TD01GL001622, TD01GL002680, TD01GL002681, TD01GL002682, TD01GL003077, TD01GL003757, TD01GL001218, TD01GL001219, TD01GL001220, TD01GL001221, TD01GL000944, TD01GL002099, TD01GL001433, TD01GL000631, TD01GL000488, TD01GL000164, TD01GL000166, TD01GL000167, TD01GL002196, TD01GL002200, TD01GL002831, TD01GL000847, TD01GL000852, TD01GL003663, TD01GL001455, TD01GL003407, TD01GL003408, TD01GL003643, TD01GL003792, TD01GL003793, TD01GL003254, TD01GL003255, TD01GL003256, TD01GL000349, TD01GL001665, TD01GL002433, TD01GL002888, TD01GL002889, TD01GL001747, TD01GL001748, TD01GL001749, TD01GL001750, TD01GL001705, TD01GL001706, TD01GL001036, TD01GL001037, TD01GL001039, TD01GL000749, TD01GL000750, TD01GL000751, TD01GL000752, TD01GL000753, TD01GL000475, TD01GL003776, TD01GL000228, TD01GL000229, TD01GL002075, TD01GL001923, TD01GL000690, TD01GL001090, TD01GL001428, TD01GL001429, TD01GL001430, TD01GL003029, TD01GL001029, TD01GL001434, TD01GL001435, TD01GL001436, TD01GL001661, TD01GL001662, TD01GL001663, TD01GL003658, TD01GL000618, TD01GL001350, TD01GL001348, TD01GL001195, TD01GL001196, TD01GL001197, TD01GL001198, TD01GL000772, TD01GL000773, TD01GL000774, TD01GL001371, TD01GL000259, TD01GL000260, TD01GL000261, TD01GL000262, TD01GL003552, TD01GL002212, TD01GL002962, TD01GL003396, TD01GL003009, TD01GL003150, TD01GL001670, TD01GL000479, TD01GL000686, TD01GL000688, TD01GL002555, TD01GL003696, TD01GL002673, TD01GL002992, TD01GL000417, TD01GL003620, TD01GL000868, TD01GL003133, TD01GL002891, TD01GL003616, TD01GL002431, TD01GL003796, TD01GL003011, TD01GL001289, TD01GL003732, TD01GL000480, TD01GL001548, TD01GL000601, TD01GL000600, TD01GL000481, TD01GL001201, TD01GL001072, TD01GL003167, TD01GL003428, TD01GL003311, TD01GL002880, TD01GL002553, TD01GL001623, TD01GL001697, TD01GL001757, TD01GL000499, TD01GL003417, TD01GL003418, TD01GL001311, TD01GL003608, TD01GL003605, TD01GL003606, TD01GL000168, TD01GL002199, TD01GL000366, TD01GL003050, TD01GL000853, TD01GL003596, TD01GL001240, TD01GL002946, TD01GL001551, TD01GL001549, TD01GL001547, TD01GL001550, TD01GL001093, TD01GL003598, TD01GL002874, TD01GL002876, TD01GL003599, TD01GL002074, TD01GL002833, TD01GL000805, TD01GL001284, TD01GL002902, TD01GL002152, TD01GL001132, TD01GL003280, TD01GL001853, TD01GL003755, TD01GL000477, TD01GL002978, TD01GL002335, TD01GL002881, TD01GL002878, TD01GL001838, TD01GL001461, TD01GL002875, TD01GL001460, TD01GL001457, TD01GL002117, TD01GL001242, TD01GL003146, TD01GL003719, TD01GL003296, TD01GL002126, TD01GL003294, TD01GL003293, TD01GL003295, TD01GL002125, TD01GL001356, TD01GL002091, TD01GL002448, TD01GL003434, TD01GL003006, TD01GL003587, TD01GL003682, TD01GL000680, TD01GL001006, TD01GL003585, TD01GL003165, TD01GL001008, TD01GL002092, TD01GL002764, TD01GL003008, TD01GL000443, TD01GL003542, TD01GL003119, TD01GL003662, TD01GL001000, TD01GL002341, TD01GL000592, TD01GL000593, TD01GL002017, TD01GL001584, TD01GL001587, TD01GL001585, TD01GL001588, TD01GL001589, TD01GL001586, TD01GL002019, TD01GL002014, TD01GL001367, TD01GL003041

Subsystem: Transport